One subsystem of iPSC_DA (opencobra/cobratoolbox), a genome-scale metabolic model of Homo sapiens: 18 reactions and 21 genes.

1. 17-Beta-Hydroxysteroid Dehydrogenase (Type 7)
   1.5 Oxygen + Androsterone + Proton + Nicotinamide Adenine Dinucleotide Phosphate - Reduced -> 2 Water + Nicotinamide Adenine Dinucleotide Phosphate + 16Alpha-Hydroxydehydroepiandrosterone  (endoplasmic reticulum)
   Genes: HSD17B7

2. Steryl-Sulfatase, EC 3.1.6.2
   Water + Estrone 3-Sulfate -> Proton + Estrone + Sulfate  (cytosol)
   Genes: STS

3. Steryl-Sulfatase
   Water + 17Alpha-Hydroxypregnenolone Sulfate <-> Proton + Sulfate + 17Alpha-Hydroxypregnenolone  (cytosol)
   Genes: STS

4. Steryl-Sulfatase
   Water + Pregnenolone Sulfate <-> Proton + Sulfate + Pregnenolone  (cytosol)
   Genes: STS

5. UDP-Glucuronosyltransferase 1-10 Precursor, Microsomal, EC 2.4.1.17
   Bilirubin + 2 Proton + Uridine-5?-Diphosphate-Glucuronate <-> Mono(Glucosyluronic Acid)Bilirubin + Uridine Diphosphate  (endoplasmic reticulum)
   Genes: UGT1A8

6. UDP-Glucuronosyltransferase 1-10 Precursor, Microsomal, EC 2.4.1.17
   Androsterone + Uridine-5?-Diphosphate-Glucuronate -> Androsterone 3-Glucosiduronic Acid + Uridine Diphosphate  (endoplasmic reticulum)
   Genes: (UGT2B7) or (UGT1A10) or (UGT2B28) or (UGT1A8) or (UGT2B17)

7. UDP-Glucuronosyltransferase 1-10 Precursor, Microsomal, EC 2.4.1.17
   Testosterone + Uridine-5?-Diphosphate-Glucuronate -> Uridine Diphosphate + Testosterone 3-Glucosiduronic Acid  (endoplasmic reticulum)
   Genes: (UGT1A10) or (UGT2B28) or (UGT1A8)

8. UDP-Glucuronosyltransferase 1-10 Precursor, Microsomal, EC 2.4.1.17
   Uridine-5?-Diphosphate-Glucuronate + 3Alpha-Hydroxy-5Beta-Androstan-17-One -> 3Alpha-Hydroxy-5Beta-Androstan-17-One 3-Glucosiduronic Acid + Uridine Diphosphate  (endoplasmic reticulum)
   Genes: (UGT1A10) or (UGT1A8)

9. UDP-Glucuronosyltransferase 1-10 Precursor, Microsomal, EC 2.4.1.17
   Estriol + Uridine-5?-Diphosphate-Glucuronate -> 16-Glucuronide-Estriol + Uridine Diphosphate  (endoplasmic reticulum)
   Genes: (UGT2B4) or (UGT1A10) or (UGT2B28) or (UGT1A8)

10. UDP-Glucuronosyltransferase 1-10 Precursor, Microsomal
   17Beta-Hydroxy-5Alpha-Androstan-3-One + Uridine-5?-Diphosphate-Glucuronate -> 5Alpha-Dihydrotestosterone Glucuronide + Uridine Diphosphate  (endoplasmic reticulum)
   Genes: UGT2B28

11. 17Beta-Estradiol 17-Dehydrogenase, EC 1.1.1.64
   Nicotinamide Adenine Dinucleotide Phosphate + Testosterone <-> Proton + Nicotinamide Adenine Dinucleotide Phosphate - Reduced + Androst-4-Ene-3,17-Dione  (cytosol)
   Genes: RDH8

12. HMR_1924
   Cholesterol + Star -> Cholesterol-Star  (cytosol)
   Genes: STARD7 or STARD8 or STARD13 or STAR or STARD9 or STARD4 or STARD5 or STARD6 or STARD10

13. HMR_1926
   Cholesterol-Star -> Cholesterol + Star  (mitochondrion)

14. Cytochrome P450 11A1, Mitochondrial [Precursor]
   2 Oxygen + Proton + Nicotinamide Adenine Dinucleotide Phosphate - Reduced + Cholesterol -> 2 Water + Nicotinamide Adenine Dinucleotide Phosphate + 4-Methylpentanal + Pregnenolone  (mitochondrion)
   Genes: CYP11A1

15. Transferred to 1.3.1.30 And 1.3.1.22
   Nicotinamide Adenine Dinucleotide Phosphate + 5Alpha-Pregnane-3,20-Dione <-> Proton + Nicotinamide Adenine Dinucleotide Phosphate - Reduced + Progesterone  (cytosol)

16. Steroid 17Alpha-Monooxygenase
   Oxygen + Proton + Nicotinamide Adenine Dinucleotide Phosphate - Reduced + Progesterone -> Water + Nicotinamide Adenine Dinucleotide Phosphate + 17Alpha-Hydroxyprogesterone  (cytosol)
   Genes: CYP17A1

17. Steroid 21-Monooxygenase
   Oxygen + Proton + Nicotinamide Adenine Dinucleotide Phosphate - Reduced + 17Alpha-Hydroxyprogesterone -> 11-Deoxycortisol + Water + Nicotinamide Adenine Dinucleotide Phosphate  (cytosol)
   Genes: CYP21A2 or CYP21A2 or CYP21A2

18. Steroid 21-Monooxygenase
   Oxygen + Proton + Nicotinamide Adenine Dinucleotide Phosphate - Reduced + Progesterone -> 11-Deoxycorticosterone + Water + Nicotinamide Adenine Dinucleotide Phosphate  (cytosol)
   Genes: CYP21A2 or CYP21A2 or CYP21A2

Subsystem: Steroid metabolism